Pathway: Nucleotide metabolism - Limosilactobacillus reuteri subsp. reuteri DSM 20016
KEGG pathway lre01232
Organism: Limosilactobacillus reuteri subsp. reuteri DSM 20016 (Prokaryotes > Bacteria > Bacilli > Limosilactobacillus)
Genes are placed on KEGG's reference pathway by orthology. The organism may not use every step.
Class: Pathway map

[Deoxyribonucleotide biosynthesis, ADP/GDP/CDP/UDP => dATP/dGTP/dCTP/dUTP (module M00053, complete in this genome)]
1) ADP => dADP. dADP + Thioredoxin disulfide + H2O <=> Thioredoxin + ADP (R02017, EC 1.17.4.1). Catalysed by ribonucleoside-diphosphate reductase alpha chain: Lreu_0323; ribonucleoside-diphosphate reductase beta chain: Lreu_0322.
2) dADP <=> dATP. ATP + dADP <=> ADP + dATP (R01137, EC 2.7.4.6). Catalysed by nucleoside-diphosphate kinase: Lreu_0202.
3) New starting compound: GDP => dGDP. dGDP + Thioredoxin disulfide + H2O <=> GDP + Thioredoxin (R02019, EC 1.17.4.1). Catalysed by ribonucleoside-diphosphate reductase alpha chain: Lreu_0323; ribonucleoside-diphosphate reductase beta chain: Lreu_0322.
4) dGDP <=> dGTP. ATP + dGDP <=> ADP + dGTP (R01857, EC 2.7.4.6). Catalysed by nucleoside-diphosphate kinase: Lreu_0202.
5) New starting compound: CDP => dCDP. dCDP + Thioredoxin disulfide + H2O <=> Thioredoxin + CDP (R02024, EC 1.17.4.1). Catalysed by ribonucleoside-diphosphate reductase alpha chain: Lreu_0323; ribonucleoside-diphosphate reductase beta chain: Lreu_0322.
6) dCDP <=> dCTP. ATP + dCDP <=> ADP + dCTP (R02326, EC 2.7.4.6). Catalysed by nucleoside-diphosphate kinase: Lreu_0202.
7) New starting compound: UDP <=> dUDP. dUDP + Thioredoxin disulfide + H2O <=> Thioredoxin + UDP (R02018, EC 1.17.4.1). Catalysed by ribonucleoside-diphosphate reductase alpha chain: Lreu_0323; ribonucleoside-diphosphate reductase beta chain: Lreu_0322.
8) dUDP <=> dUTP. ATP + dUDP <=> ADP + dUTP (R02331, EC 2.7.4.6). Catalysed by nucleoside-diphosphate kinase: Lreu_0202.

[Pyrimidine deoxyribonucleotide biosynthesis, UDP => dTTP (module M00938, complete in this genome)]
1) UDP <=> dUDP. Reaction R02018 (Lreu_0323, Lreu_0322), as in step 7 of module M00053.
2) dUDP <=> dUTP. Reaction R02331 (Lreu_0202), as in step 8 of module M00053.
3) dUTP => dUMP. dUTP + H2O <=> dUMP + Diphosphate (R02100, EC 3.6.1.23). Catalysed by dUTP diphosphatase: Lreu_0300.
4) dUMP => dTMP. dUMP + 5,10-Methylenetetrahydrofolate <=> Dihydrofolate + dTMP (R02101, EC 2.1.1.45). Catalysed by thymidylate synthase: Lreu_0769.
5) dTMP => dTDP. ATP + dTMP <=> ADP + dTDP (R02094, EC 2.7.4.9). Catalysed by dTMP kinase: Lreu_0330.
6) dTDP <=> dTTP. ATP + dTDP <=> ADP + dTTP (R02093, EC 2.7.4.6). Catalysed by nucleoside-diphosphate kinase: Lreu_0202.

[Guanine ribonucleotide biosynthesis, IMP => GDP,GTP (module M00050, complete in this genome)]
1) IMP => Xanthosine 5'-phosphate. IMP + NAD+ + H2O <=> Xanthosine 5'-phosphate + NADH + H+ (R01130, EC 1.1.1.205). Catalysed by IMP dehydrogenase: Lreu_0116.
2) Xanthosine 5'-phosphate => GMP. ATP + Xanthosine 5'-phosphate + Ammonia <=> AMP + Diphosphate + GMP (R01230, EC 6.3.5.2). Catalysed by GMP synthase (glutamine-hydrolysing): Lreu_1617. Alternatively: ATP + Xanthosine 5'-phosphate + L-Glutamine + H2O <=> AMP + Diphosphate + GMP + L-Glutamate (R01231, EC 6.3.5.2). Catalysed by GMP synthase (glutamine-hydrolysing): Lreu_1617.
3) GMP <=> GDP. ATP + GMP <=> ADP + GDP (R00332, EC 2.7.4.8). Catalysed by guanylate kinase: Lreu_1176, Lreu_1638.
4) GDP <=> GTP. ATP + GDP <=> ADP + GTP (R00330, EC 2.7.4.6). Catalysed by nucleoside-diphosphate kinase: Lreu_0202.

[Pyrimidine ribonucleotide biosynthesis, UMP => UDP/UTP,CDP/CTP (module M00052, complete in this genome)]
1) UMP <=> UDP. ATP + UMP <=> ADP + UDP (R00158, EC 2.7.4.22). Catalysed by uridylate kinase: Lreu_0686.
2) UDP <=> UTP. ATP + UDP <=> ADP + UTP (R00156, EC 2.7.4.6). Catalysed by nucleoside-diphosphate kinase: Lreu_0202.
3) UTP => CTP. ATP + UTP + Ammonia <=> ADP + Orthophosphate + CTP (R00571, EC 6.3.4.2). Catalysed by CTP synthase: Lreu_0230. Alternatively: ATP + UTP + L-Glutamine + H2O <=> ADP + Orthophosphate + CTP + L-Glutamate (R00573, EC 6.3.4.2). Catalysed by CTP synthase: Lreu_0230.
4) CTP <=> CDP. ATP + CDP <=> ADP + CTP (R00570, EC 2.7.4.6). Catalysed by nucleoside-diphosphate kinase: Lreu_0202.

[Adenine ribonucleotide biosynthesis, IMP => ADP,ATP (module M00049, complete in this genome)]
1) IMP => N6-(1,2-Dicarboxyethyl)-AMP. GTP + IMP + L-Aspartate <=> GDP + Orthophosphate + N6-(1,2-Dicarboxyethyl)-AMP (R01135, EC 6.3.4.4). Catalysed by adenylosuccinate synthase: Lreu_0069.
2) N6-(1,2-Dicarboxyethyl)-AMP => AMP. N6-(1,2-Dicarboxyethyl)-AMP <=> Fumarate + AMP (R01083, EC 4.3.2.2). Catalysed by adenylosuccinate lyase: Lreu_0136.
3) AMP <=> ADP. ATP + AMP <=> 2 ADP (R00127, EC 2.7.4.3). Catalysed by adenylate kinase: Lreu_1462.
4) ADP <=> ATP. ATP + NDP <=> ADP + Nucleoside triphosphate (R00331, EC 2.7.4.6). Catalysed by nucleoside-diphosphate kinase: Lreu_0202.

[Guanine ribonucleotide degradation, GMP => Urate (module M00959, partly present)]
1) GMP => Guanosine. GMP + H2O <=> Guanosine + Orthophosphate (R01227, EC 3.1.3.5). Catalysed by 5'-nucleotidase: Lreu_1029.
2) Guanosine <=> Guanine. Guanosine + Orthophosphate <=> Guanine + alpha-D-Ribose 1-phosphate (R02147, EC 2.4.2.1). Catalysed by purine-nucleoside phosphorylase: Lreu_0114.
3) Guanine => Xanthine. Reaction R01676. No gene is listed for this step.
4) Xanthine => Urate. Reaction R02103 or R02107. No gene is listed for this step.

[Further reactions]
  IMP => Inosine. IMP + H2O <=> Inosine + Orthophosphate (R01126, EC 3.1.3.5). Catalysed by 5'-nucleotidase: Lreu_1029.
  AMP => Adenosine. AMP + H2O <=> Adenosine + Orthophosphate (R00183, EC 3.1.3.5). Catalysed by 5'-nucleotidase: Lreu_1029.
  Inosine <=> Hypoxanthine. Inosine + Orthophosphate <=> Hypoxanthine + alpha-D-Ribose 1-phosphate (R01863, EC 2.4.2.1). Catalysed by purine-nucleoside phosphorylase: Lreu_0114.
  Hypoxanthine => IMP. IMP + Diphosphate <=> Hypoxanthine + 5-Phospho-alpha-D-ribose 1-diphosphate (R01132, EC 2.4.2.8). Catalysed by hypoxanthine phosphoribosyltransferase: Lreu_0267, Lreu_1925.
  GMP => IMP. IMP + Ammonia + NADP+ <=> GMP + NADPH + H+ (R01134, EC 1.7.1.7). Catalysed by GMP reductase: Lreu_0068.
  dGMP => Deoxyguanosine. dGMP + H2O <=> Deoxyguanosine + Orthophosphate (R01968, EC 3.1.3.5). Catalysed by 5'-nucleotidase: Lreu_1029.
  Deoxyguanosine <=> Guanine. Deoxyguanosine + Orthophosphate <=> Guanine + 2-Deoxy-D-ribose 1-phosphate (R01969, EC 2.4.2.1). Catalysed by purine-nucleoside phosphorylase: Lreu_0114.
  Guanine => GMP. GMP + Diphosphate <=> Guanine + 5-Phospho-alpha-D-ribose 1-diphosphate (R01229, EC 2.4.2.22, 2.4.2.8). Catalysed by hypoxanthine phosphoribosyltransferase: Lreu_0267, Lreu_1925; xanthine phosphoribosyltransferase: Lreu_1447.
  dGMP <=> dGDP. ATP + dGMP <=> ADP + dGDP (R02090, EC 2.7.4.8). Catalysed by guanylate kinase: Lreu_1176, Lreu_1638.
  Cytosine => Uracil. Cytosine + H2O <=> Uracil + Ammonia (R00974, EC 3.5.4.1). Catalysed by cytosine/creatinine deaminase: Lreu_0258.
  Uracil => UMP. UMP + Diphosphate <=> Uracil + 5-Phospho-alpha-D-ribose 1-diphosphate (R00966, EC 2.4.2.9). Catalysed by uracil phosphoribosyltransferase: Lreu_0456; pyrimidine operon attenuation protein / uracil phosphoribosyltransferase: Lreu_0071.
  UMP => Uridine. UMP + H2O <=> Uridine + Orthophosphate (R00963, EC 3.1.3.5). Catalysed by 5'-nucleotidase: Lreu_1029.
  Uridine => UMP. ATP + Uridine <=> ADP + UMP (R00964, EC 2.7.1.48). Catalysed by uridine kinase: Lreu_1215.
  Uridine => UMP. GTP + Uridine <=> GDP + UMP (R00968, EC 2.7.1.48). Catalysed by uridine kinase: Lreu_1215.
  Uridine => Uracil. Uridine + H2O <=> Uracil + D-Ribose (R01080, EC 3.2.2.3, 3.2.2.8). Catalysed by pyrimidine-specific ribonucleoside hydrolase: Lreu_0877.
  Uridine <=> Uracil. Uridine + Orthophosphate <=> Uracil + alpha-D-Ribose 1-phosphate (R01876, EC 2.4.2.2). Catalysed by pyrimidine-nucleoside phosphorylase: Lreu_0113.
  CMP => Cytidine. CMP + H2O <=> Cytidine + Orthophosphate (R00511, EC 3.1.3.5). Catalysed by 5'-nucleotidase: Lreu_1029.
  Cytidine => CMP. ATP + Cytidine <=> ADP + CMP (R00513, EC 2.7.1.48). Catalysed by uridine kinase: Lreu_1215.
  CMP <=> CDP. ATP + CMP <=> ADP + CDP (R00512, EC 2.7.4.25). Catalysed by CMP/dCMP kinase: Lreu_0762.
  Cytidine => CMP. GTP + Cytidine <=> GDP + CMP (R00517, EC 2.7.1.48). Catalysed by uridine kinase: Lreu_1215.
  Cytidine => Cytosine. Cytidine + H2O <=> Cytosine + D-Ribose (R02137, EC 3.2.2.8). Catalysed by pyrimidine-specific ribonucleoside hydrolase: Lreu_0877.
  Cytidine <=> Cytosine. Cytidine + Orthophosphate <=> Cytosine + alpha-D-Ribose 1-phosphate (R02296, EC 2.4.2.2). Catalysed by pyrimidine-nucleoside phosphorylase: Lreu_0113.
  dCMP => dUMP. dCMP + H2O <=> dUMP + Ammonia (R01663, EC 3.5.4.12). Catalysed by dCMP deaminase: Lreu_0644.
  dUMP => dUDP. ATP + dUMP <=> ADP + dUDP (R02098, EC 2.7.4.9). Catalysed by dTMP kinase: Lreu_0330.
  dUMP => Deoxyuridine. dUMP + H2O <=> Deoxyuridine + Orthophosphate (R02102, EC 3.1.3.5). Catalysed by 5'-nucleotidase: Lreu_1029.
  Deoxyuridine => dUMP. ATP + Deoxyuridine <=> ADP + dUMP (R02099, EC 2.7.1.21). Catalysed by thymidine kinase: Lreu_0451.
  dCMP => Deoxycytidine. dCMP + H2O <=> Deoxycytidine + Orthophosphate (R01664, EC 3.1.3.5). Catalysed by 5'-nucleotidase: Lreu_1029.
  dCMP <=> dCDP. ATP + dCMP <=> ADP + dCDP (R01665, EC 2.7.4.25). Catalysed by CMP/dCMP kinase: Lreu_0762.
  dTMP => Thymidine. dTMP + H2O <=> Thymidine + Orthophosphate (R01569, EC 3.1.3.5). Catalysed by 5'-nucleotidase: Lreu_1029.
  Thymidine => dTMP. ATP + Thymidine <=> ADP + dTMP (R01567, EC 2.7.1.21). Catalysed by thymidine kinase: Lreu_0451.
  Thymidine <=> Thymine. Thymidine + Orthophosphate <=> Thymine + 2-Deoxy-D-ribose 1-phosphate (R01570, EC 2.4.2.2). Catalysed by pyrimidine-nucleoside phosphorylase: Lreu_0113.
  Adenosine <=> Adenine. Adenosine + Orthophosphate <=> Adenine + alpha-D-Ribose 1-phosphate (R01561, EC 2.4.2.1). Catalysed by purine-nucleoside phosphorylase: Lreu_0114.
  Xanthine => Xanthosine 5'-phosphate. Xanthosine 5'-phosphate + Diphosphate <=> Xanthine + 5-Phospho-alpha-D-ribose 1-diphosphate (R02142, EC 2.4.2.22, 2.4.2.8). Catalysed by hypoxanthine phosphoribosyltransferase: Lreu_0267, Lreu_1925; xanthine phosphoribosyltransferase: Lreu_1447.
  Xanthosine 5'-phosphate => Xanthosine. Xanthosine 5'-phosphate + H2O <=> Xanthosine + Orthophosphate (R02719, EC 3.1.3.5). Catalysed by 5'-nucleotidase: Lreu_1029.
  Xanthosine <=> Xanthine. Xanthosine + Orthophosphate <=> Xanthine + alpha-D-Ribose 1-phosphate (R02297, EC 2.4.2.1). Catalysed by purine-nucleoside phosphorylase: Lreu_0114.
  ATP => dATP. ATP + Formate <=> dATP + CO2 + H2O (R11634, EC 1.1.98.6). Catalysed by ribonucleoside-triphosphate reductase (formate): Lreu_1317.
  GTP => dGTP. GTP + Formate <=> dGTP + CO2 + H2O (R11633, EC 1.1.98.6). Catalysed by ribonucleoside-triphosphate reductase (formate): Lreu_1317.
  UTP => dUTP. UTP + Formate <=> dUTP + CO2 + H2O (R11635, EC 1.1.98.6). Catalysed by ribonucleoside-triphosphate reductase (formate): Lreu_1317.
  CTP => dCTP. CTP + Formate <=> dCTP + CO2 + H2O (R11636, EC 1.1.98.6). Catalysed by ribonucleoside-triphosphate reductase (formate): Lreu_1317.
  XTP => Xanthosine 5'-phosphate. XTP + H2O <=> Xanthosine 5'-phosphate + Diphosphate (R02720, EC 3.6.1.66). Catalysed by XTP/dITP diphosphohydrolase: Lreu_0542, Lreu_1276.
  dIDP <=> dITP. ATP + dIDP <=> ADP + dITP (R03530, EC 2.7.4.6). Catalysed by nucleoside-diphosphate kinase: Lreu_0202.
  dITP => 2'-Deoxyinosine 5'-phosphate. dITP + H2O <=> 2'-Deoxyinosine 5'-phosphate + Diphosphate (R03531, EC 3.6.1.66). Catalysed by XTP/dITP diphosphohydrolase: Lreu_0542, Lreu_1276.
  2'-Deoxyinosine 5'-phosphate => Deoxyinosine. 2'-Deoxyinosine 5'-phosphate + H2O <=> Deoxyinosine + Orthophosphate (R12958, EC 3.1.3.5). Catalysed by 5'-nucleotidase: Lreu_1029.
  Deoxyinosine <=> Hypoxanthine. Deoxyinosine + Orthophosphate <=> Hypoxanthine + 2-Deoxy-D-ribose 1-phosphate (R02748, EC 2.4.2.1). Catalysed by purine-nucleoside phosphorylase: Lreu_0114.
  IDP <=> ITP. ATP + IDP <=> ADP + ITP (R00722, EC 2.7.4.6). Catalysed by nucleoside-diphosphate kinase: Lreu_0202.
  dAMP <=> dADP. ATP + dAMP <=> ADP + dADP (R01547, EC 2.7.4.3). Catalysed by adenylate kinase: Lreu_1462.
  dAMP => Deoxyadenosine. dAMP + H2O <=> Deoxyadenosine + Orthophosphate (R02088, EC 3.1.3.5). Catalysed by 5'-nucleotidase: Lreu_1029.
  Deoxyadenosine <=> Adenine. Deoxyadenosine + Orthophosphate <=> Adenine + 2-Deoxy-D-ribose 1-phosphate (R02557, EC 2.4.2.1). Catalysed by purine-nucleoside phosphorylase: Lreu_0114.

[Modules complete in this genome]
  Adenine ribonucleotide biosynthesis, IMP => ADP,ATP (M00049)
  Guanine ribonucleotide biosynthesis, IMP => GDP,GTP (M00050)
  Pyrimidine ribonucleotide biosynthesis, UMP => UDP/UTP,CDP/CTP (M00052)
  Deoxyribonucleotide biosynthesis, ADP/GDP/CDP/UDP => dATP/dGTP/dCTP/dUTP (M00053)
  Pyrimidine deoxyribonucleotide biosynthesis, UDP => dTTP (M00938)
